OptFlux repository model yeast_6.06: Exchange and demand reactions
Organism: Saccharomyces cerevisiae S288C
165 reactions.

Boundary reactions, extracellular, leaves the system: guanosine; hexadecanal; glutathione disulfide; glutathione; glycerol; gamma-aminobutyrate; glyoxylate; guanine; L-glycine; glycolaldehyde; isobutyl acetate; isobutanol; isoamylol; isoamyl acetate; L-arabinose; L-arginine; L-alanine; L-arabinitol; isobutyraldehyde; indol-3-ylacetaldehyde; hypoxanthine; inosine; L-aspartate; L-asparagine; L-cysteine; L-glucitol; L-glutamate; L-histidine; L-glutamine; L-isoleucine; L-homoserine; L-leucine; taurine; sulphite; TDP; TMP; thiamine; spermidine; stearate; spermine; sucrose; succinate; cytidine; D-fructose; cytosine; D-arabinose; tryptophol; D-glucitol; D-mannose; D-galactose; D-galacturonate; D-ribose; D-xylose; thymidine; decanoate; deoxycytidine; uracil; urea; uridine; dTTP; ergosterol; episterol; ethanol; ethanolamine; ethyl acetate; fatty acid; phenylacetaldehyde; phenethyl acetate; phosphatidate; fecosterol; formate; folic acid; FMN; fumarate; gamma-amino-gamma-cyanobutanoic acid; putrescine; pyridoxine; sn-glycero-3-phosphocholine; S-adenosyl-L-methionine; S-methyl-L-methionine; pyruvate; riboflavin; 7,8-diaminononanoate; 5-formyltetrahydrofolic acid; 5-aminolevulinate; 8-amino-7-oxononanoate; 9H-xanthine; acetaldehyde; acetate; adenine; 4-aminobenzoate; citrate; choline; ergosta-5,7,22,24(28)-tetraen-3beta-ol; 14-demethyllanosterol; bicarbonate; carbon dioxide; biotin; zymosterol; adenosine; xylitol; allantoate; allantoin; xanthosine; adenosine 3',5'-bismonophosphate; alpha-D-glucosamine 6-phosphate; trehalose; 2'-deoxyuridine; 2'-deoxyinosine; 2'-deoxyadenosine; 2'-deoxyguanosine; 2-methylbutanal; 2-isopropylmalate; nicotinate; NMN; palmitate; 2-phenylethanol; 2-oxoglutarate; 2-methylbutanol; 2-methylbutyl acetate; pectin; palmitoleate; 3-methylbutanal; oxaloacetate; ornithine; octanoate; maltose; (R)-mevalonate; (R)-pantothenate; (R,R)-2,3-butanediol; (R)-carnitine; (R)-lactate; myristoleate; N,N'-diformyldityrosine; (1->3)-beta-D-glucan; 1-acylglycerophosphocholine; 1-(sn-glycero-3-phospho)-1D-myo-inositol; (S)-malate; (S)-lactate; (S)-3-methyl-2-oxopentanoate; myo-inositol; L-phenylalanine; L-proline; L-serine; L-sorbose; L-lysine; L-methionine; laurate; lignoceric acid; L-valine.

Boundary reactions, extracellular, leaves the system: lanosterol; linoleic acid; L-tryptophan; L-tyrosine; L-threonine.

Boundary reactions, extracellular, both ways: H+; iron; sulphate; D-glucose; phosphate; sodium; H2O; ammonium; oxygen.

Boundary reactions, cytoplasm, leaves the system: biomass.